output_orthofinder_from_IAI1 (PaulineGHG/aucomana): pyrimidine deoxyribonucleosides degradation
Organism: an organism or community that the file does not name
3 reactions and 4 genes.

1. cytidine/deoxycytidine deaminase
   H+ + 2'-deoxycytidine + H2O → 2'-deoxyuridine + ammonium  (cytosol)
   Genes: SF2228

2. uridine phosphorylase
   2'-deoxyuridine + phosphate ⇌ 2-deoxy-α-D-ribose 1-phosphate + uracil  (cytosol)
   Genes: (SF3909) or (SF4378)

3. thymidine phosphorylase
   phosphate + thymidine ⇌ 2-deoxy-α-D-ribose 1-phosphate + thymine  (cytosol)
   Genes: SF4414